One subsystem of Ec_iAF1260 (sousamd/optimModels), a genome-scale metabolic model of Escherichia coli str. K-12 substr. MG1655: 247 reactions and 4 genes (part 1 of 2).

reaction | equation | compartment | EC | gene rule | PMID
R Propane 1 2 diol transport via diffusion extracellular to periplasm | R Propane 1 2 diol [extra_organism] ⇌ R Propane 1 2 diol [periplasm] | several | - | phoE or ompF or ompN or ompC | -
S Propane 1 2 diol transport via diffusion extracellular to periplasm | S Propane 1 2 diol [extra_organism] ⇌ S Propane 1 2 diol [periplasm] | several | - | phoE or ompF or ompN or ompC | -
23cAMP transport via diffusion extracellular to periplasm | 2 3 Cyclic AMP [extra_organism] ⇌ 2 3 Cyclic AMP [periplasm] | several | - | phoE or ompF or ompN or ompC | -
23cCMP transport via diffusion extracellular to periplasm | 2 3 Cyclic CMP [extra_organism] ⇌ 2 3 Cyclic CMP [periplasm] | several | - | phoE or ompF or ompN or ompC | -
23cGMP transport via diffusion extracellular to periplasm | 2 3 Cyclic GMP [extra_organism] ⇌ 2 3 Cyclic GMP [periplasm] | several | - | phoE or ompF or ompN or ompC | -
23cUMP transport via diffusion extracellular to periplasm | 2 3 Cyclic UMP [extra_organism] ⇌ 2 3 Cyclic UMP [periplasm] | several | - | phoE or ompF or ompN or ompC | -
2 3 diaminopropionate transport via diffusion | 2 3 diaminopropionate [extra_organism] ⇌ 2 3 diaminopropionate [periplasm] | several | - | phoE or ompF or ompN or ompC | -
meso 2 6 Diaminoheptanedioate transport via diffusion extracellular to periplasm | meso 2 6 Diaminoheptanedioate [extra_organism] ⇌ meso 2 6 Diaminoheptanedioate [periplasm] | several | - | phoE or ompF or ompN or ompC | -
dihydroxyphenylacetaldehyde transport via diffusion extracellular to periplasm | 3 4 Dihydroxyphenylacetaldehyde [extra_organism] ⇌ 3 4 Dihydroxyphenylacetaldehyde [periplasm] | several | - | phoE or ompF or ompN or ompC | -
3AMP transport via diffusion extracellular to periplasm | 3 AMP [extra_organism] ⇌ 3 AMP [periplasm] | several | - | phoE or ompF or ompN or ompC | -
3CMP transport via diffusion extracellular to periplasm | 3 cmp [extra_organism] ⇌ 3 cmp [periplasm] | several | - | phoE or ompF or ompN or ompC | -
3GMP transport via diffusion extracellular to periplasm | 3 GMP [extra_organism] ⇌ 3 GMP [periplasm] | several | - | phoE or ompN or ompC or ompF | -
LalaDgluMdap tripeptide transport via diffusion extracellular to periplasm | L alanine D glutamate meso 2 6 diaminoheptanedioate [extra_organism] ⇌ L alanine D glutamate meso 2 6 diaminoheptanedioate [periplasm] | several | - | phoE or ompF or ompN or ompC | -
3UMP transport via diffusion extracellular to periplasm | 3 UMP [extra_organism] ⇌ 3 UMP [periplasm] | several | - | phoE or ompF or ompN or ompC | -
4 hydroxyphenylacetaldehyde transport via diffusion extracellular to periplasm | 4 Hydroxyphenylacetaldehyde [extra_organism] ⇌ 4 Hydroxyphenylacetaldehyde [periplasm] | several | - | phoE or ompF or ompN or ompC | -
LalaDgluMdapDala pentapeptide transport via diffusion extracellular to periplasm | L alanine D glutamate meso 2 6 diaminoheptanedioate D alanine [extra_organism] ⇌ L alanine D glutamate meso 2 6 diaminoheptanedioate D alanine [periplasm] | several | - | phoE or ompF or ompN or ompC | -
5 Dehydro D gluconate transport via diffusion extracellular to periplasm | 5 Dehydro D gluconate [extra_organism] ⇌ 5 Dehydro D gluconate [periplasm] | several | - | phoE or ompN or ompF or ompC | -
4 aminobutyrate transport via diffusion extracellular to periplasm | 4 Aminobutanoate [extra_organism] ⇌ 4 Aminobutanoate [periplasm] | several | - | phoE or ompF or ompN or ompC | -
acetoacetate transport via diffusion extracellular to periplasm | Acetoacetate [extra_organism] ⇌ Acetoacetate [periplasm] | several | - | phoE or ompF or ompN or ompC | -
acetaldehyde transport via diffusion extracellular to periplasm | Acetaldehyde [extra_organism] ⇌ Acetaldehyde [periplasm] | several | - | phoE or ompF or ompN or ompC | -
N acetyl D galactosamine 1 phosphate transport via diffusion extracellular to periplasm | N Acetyl D galactosamine 1 phosphate [extra_organism] ⇌ N Acetyl D galactosamine 1 phosphate [periplasm] | several | - | phoE or ompF or ompN or ompC | -
N acetyl D galactosamine transport via diffusion extracellular to periplasm | N Acetyl D galactosamine [extra_organism] ⇌ N Acetyl D galactosamine [periplasm] | several | - | phoE or ompF or ompN or ompC | -
N acetyl D glucosamine 1 phosphate transport via diffusion extracellular to periplasm | N Acetyl D glucosamine 1 phosphate [extra_organism] ⇌ N Acetyl D glucosamine 1 phosphate [periplasm] | several | - | phoE or ompF or ompN or ompC | -
N Acetyl D glucosamine transport via diffusion extracellular to periplasm | N Acetyl D glucosamine [extra_organism] ⇌ N Acetyl D glucosamine [periplasm] | several | - | phoE or ompF or ompN or ompC | -
N acetyl D mannosamine transport via diffusion extracellular to periplasm | N Acetyl D mannosamine [extra_organism] ⇌ N Acetyl D mannosamine [periplasm] | several | - | ompC or phoE or ompF or ompN | -
N acetylmuramate transport via diffusion extracellular to periplasm | N Acetylmuramate [extra_organism] → N Acetylmuramate [periplasm] | several | - | phoE or ompF or ompN or ompC | -
O Acetyl L serine transport via diffusion extracellular to periplasm | O Acetyl L serine [extra_organism] ⇌ O Acetyl L serine [periplasm] | several | - | phoE or ompF or ompN or ompC | -
Acetate transport via diffusion extracellular to periplasm | Acetate [extra_organism] ⇌ Acetate [periplasm] | several | - | phoE or ompF or ompN or ompC | -
adenine transport via diffusion extracellular to periplasm | Adenine [extra_organism] ⇌ Adenine [periplasm] | several | - | phoE or ompF or ompN or ompC | -
agmatine transport via diffusion extracellular to periplasm | Agmatine [extra_organism] ⇌ Agmatine [periplasm] | several | - | phoE or ompF or ompN or ompC | -
alpha ketoglutarate transport via diffusion extracellular to periplasm | 2 Oxoglutarate [extra_organism] ⇌ 2 Oxoglutarate [periplasm] | several | - | phoE or ompF or ompN or ompC | -
D alanyl D alanine DalaDala transport via diffusion extracellular to periplasm | D Alanyl D alanine [extra_organism] ⇌ D Alanyl D alanine [periplasm] | several | - | phoE or ompF or ompN or ompC | -
L alanine transport via diffusion extracellular to periplasm | L Alanine [extra_organism] ⇌ L Alanine [periplasm] | several | - | phoE or ompF or ompN or ompC | -
allantoin transport via diffusion extracellular to periplasm | Allantoin [extra_organism] ⇌ Allantoin [periplasm] | several | - | phoE or ompF or ompN or ompC | -
Allose transport via diffusion extracellular to periplasm | D Allose [extra_organism] ⇌ D Allose [periplasm] | several | - | phoE or ompF or ompN or ompC | -
AMP transport via diffusion extracellular to periplasm | AMP [extra_organism] ⇌ AMP [periplasm] | several | - | ompF or ompN or ompC or phoE | -
GlcNAc anhMurNAc transport via diffusion extracellular to periplasm | N Acetyl D glucosamine anhydrous N Acetylmuramic acid [extra_organism] ⇌ N Acetyl D glucosamine anhydrous N Acetylmuramic acid [periplasm] | several | - | phoE or ompF or ompN or ompC | -
L arabinose transport via diffusion extracellular to periplasm | L Arabinose [extra_organism] ⇌ L Arabinose [periplasm] | several | - | phoE or ompF or ompN or ompC | -
L arginine transport via diffusion extracellular to periplasm | L Arginine [extra_organism] ⇌ L Arginine [periplasm] | several | - | phoE or ompF or ompN or ompC | -
L ascorbate transport via diffusion extracellular to periplasm | L Ascorbate [extra_organism] ⇌ L Ascorbate [periplasm] | several | - | phoE or ompF or ompN or ompC | -
L asparagine transport via diffusion extracellular to periplasm | L Asparagine [extra_organism] ⇌ L Asparagine [periplasm] | several | - | phoE or ompF or ompN or ompC | -
arsenite transport via diffusion extracellular to periplasm | arsenite [extra_organism] ⇌ arsenite [periplasm] | several | - | phoE or ompF or ompN or ompC | -
L aspartate transport via diffusion extracellular to periplasm | L Aspartate [extra_organism] ⇌ L Aspartate [periplasm] | several | - | phoE or ompF or ompN or ompC | -
beta alanine transport via diffusion extracellular to periplasm | beta Alanine [extra_organism] ⇌ beta Alanine [periplasm] | several | - | phoE or ompF or ompN or ompC | -
butanesulfonate transport via diffusion extracellular to periplasm | butanesulfonate [extra_organism] ⇌ butanesulfonate [periplasm] | several | - | phoE or ompF or ompN or ompC | -
Butyrate transport via diffusion extracellular to periplasm | Butyrate n C40 [extra_organism] ⇌ Butyrate n C40 [periplasm] | several | - | phoE or ompF or ompN or ompC | -
calcium Ca2 transport via diffusion extracellular to periplasm | Calcium [extra_organism] ⇌ Calcium [periplasm] | several | 3.6.3.8 | phoE or ompF or ompN or ompC | -
cadmium Cd2 transport via diffusion extracellular to periplasm | Cadmium [extra_organism] ⇌ Cadmium [periplasm] | several | - | phoE or ompF or ompN or ompC | -
L Cysteinylglycine transport via diffusion extracellular to periplasm | Cys Gly [extra_organism] ⇌ Cys Gly [periplasm] | several | - | phoE or ompF or ompN or ompC | -
choline transport via diffusion extracellular to periplasm | Choline [extra_organism] ⇌ Choline [periplasm] | several | - | phoE or ompF or ompN or ompC | -
citrate transport via diffusion extracellular to periplasm | Citrate [extra_organism] ⇌ Citrate [periplasm] | several | - | phoE or ompF or ompN or ompC | -
chloride Cl 1 transport via diffusion extracellular to periplasm | Chloride [extra_organism] ⇌ Chloride [periplasm] | several | - | phoE or ompF or ompN or ompC | -
CMP transport via diffusion extracellular to periplasm | CMP [extra_organism] ⇌ CMP [periplasm] | several | - | phoE or ompF or ompN or ompC | -
CO2 transport via diffusion extracellular to periplasm | CO2 [extra_organism] ⇌ CO2 [periplasm] | several | - | phoE or ompF or ompN or ompC | -
cobalt Co2 transport via diffusion extracellular to periplasm | Co2 [extra_organism] ⇌ Co2 [periplasm] | several | - | phoE or ompF or ompN or ompC | -
L carnitine transport via diffusion extracellular to periplasm | L Carnitine [extra_organism] ⇌ L Carnitine [periplasm] | several | - | phoE or ompF or ompN or ompC | -
cytosine transport via diffusion extracellular to periplasm | Cytosine [extra_organism] ⇌ Cytosine [periplasm] | several | - | phoE or ompF or ompN or ompC | -
copper Cu2 transport via diffusion extracellular to periplasm | Cu2 [extra_organism] ⇌ Cu2 [periplasm] | several | - | ompC or phoE or ompF or ompN | -
copper Cu1 transport via diffusion extracellular to periplasm | Cu [extra_organism] ⇌ Cu [periplasm] | several | - | phoE or ompF or ompN or ompC | -
Cyanide transport via diffusion extracellular to periplasm | Hydrogen cyanide CHN [extra_organism] ⇌ Hydrogen cyanide CHN [periplasm] | several | - | phoE or ompF or ompN or ompC | -
Cyanate transport via diffusion extracellular to periplasm | Cyanate CNO [extra_organism] ⇌ Cyanate CNO [periplasm] | several | - | phoE or ompF or ompN or ompC | -
D cysteine transport via diffusion extracellular to periplasm | D Cysteine [extra_organism] ⇌ D Cysteine [periplasm] | several | - | phoE or ompF or ompN or ompC | -
L cysteine transport via diffusion extracellular to periplasm | L Cysteine [extra_organism] ⇌ L Cysteine [periplasm] | several | - | phoE or ompF or ompN or ompC | -
cytidine transport via diffusion extracellular to periplasm | Cytidine [extra_organism] ⇌ Cytidine [periplasm] | several | - | phoE or ompF or ompN or ompC | -
D Alanine transport via diffusion extracellular to periplasm | D Alanine [extra_organism] ⇌ D Alanine [periplasm] | several | - | phoE or ompF or ompN or ompC | -
dAMP transport via diffusion extracellular to periplasm | dAMP [extra_organism] ⇌ dAMP [periplasm] | several | - | phoE or ompF or ompN or ompC | -
1 5 Diaminopentane transport via diffusion extracellular to periplasm | 1 5 Diaminopentane [extra_organism] ⇌ 1 5 Diaminopentane [periplasm] | several | - | phoE or ompF or ompN or ompC | -
Decanoate transport via diffusion extracellular to periplasm | Decanoate n C100 [extra_organism] ⇌ Decanoate n C100 [periplasm] | several | - | phoE or ompF or ompN or ompC | -
dCMP transport via diffusion extracellular to periplasm | dCMP [extra_organism] ⇌ dCMP [periplasm] | several | - | phoE or ompF or ompN or ompC | -
2 dehydro 3 deoxy D gluconate transport via diffusion extracellular to periplasm | 2 Dehydro 3 deoxy D gluconate [extra_organism] ⇌ 2 Dehydro 3 deoxy D gluconate [periplasm] | several | - | phoE or ompF or ompN or ompC | -
dGMP transport via diffusion extracellular to periplasm | dGMP [extra_organism] ⇌ dGMP [periplasm] | several | - | phoE or ompF or ompN or ompC | -
deoxyguanosine transport via diffusion extracellular to periplasm | Deoxyguanosine [extra_organism] ⇌ Deoxyguanosine [periplasm] | several | - | phoE or ompF or ompN or ompC | -
Dihydroxyacetone transport via diffusion extracellular to periplasm | Dihydroxyacetone [extra_organism] ⇌ Dihydroxyacetone [periplasm] | several | - | phoE or ompF or ompN or ompC | -
dIMP transport via diffusion extracellular to periplasm | dIMP [extra_organism] ⇌ dIMP [periplasm] | several | - | phoE or ompF or ompN or ompC | -
deoxyinosine transport via diffusion extracellular to periplasm | Deoxyinosine [extra_organism] ⇌ Deoxyinosine [periplasm] | several | - | phoE or ompF or ompN or ompC | -
Dimethyl sulfoxide transport via diffusion extracellular to periplasm | Dimethyl sulfoxide [extra_organism] ⇌ Dimethyl sulfoxide [periplasm] | several | - | phoE or ompF or ompN or ompC | -
Dimethyl sulfide transport via diffusion extracellular to periplasm | Dimethyl sulfide [extra_organism] ⇌ Dimethyl sulfide [periplasm] | several | - | phoE or ompF or ompN or ompC | -
dopamine transport via diffusion extracellular to periplasm | Dopamine [extra_organism] ⇌ Dopamine [periplasm] | several | - | phoE or ompF or ompN or ompC | -
D serine transport via diffusion extracellular to periplasm | D Serine [extra_organism] ⇌ D Serine [periplasm] | several | - | phoE or ompF or ompN or ompC | -
dTMP transport via diffusion extracellular to periplasm | dTMP [extra_organism] ⇌ dTMP [periplasm] | several | - | phoE or ompF or ompN or ompC | -
dUMP transport via diffusion extracellular to periplasm | dUMP [extra_organism] ⇌ dUMP [periplasm] | several | - | phoE or ompF or ompN or ompC | -
D lactate transport via diffusion extracellular to periplasm | D Lactate [extra_organism] ⇌ D Lactate [periplasm] | several | - | phoE or ompF or ompN or ompC | -
ethanolamine transport via diffusion extracellular | Ethanolamine [extra_organism] ⇌ Ethanolamine [periplasm] | several | - | phoE or ompF or ompN or ompC | -
ethanesulfonate transport via diffusion extracellular to periplasm | ethanesulfonate [extra_organism] ⇌ ethanesulfonate [periplasm] | several | - | phoE or ompF or ompN or ompC | -
ethanol transport via diffusion extracellular to periplasm | Ethanol [extra_organism] ⇌ Ethanol [periplasm] | several | - | phoE or ompF or ompN or ompC | -
fructose 6 phosphate transport via diffusion extracellular to periplasm | D Fructose 6 phosphate [extra_organism] ⇌ D Fructose 6 phosphate [periplasm] | several | - | phoE or ompF or ompN or ompC | -
formaldehyde transport via diffusion extracellular to periplasm | Formaldehyde [extra_organism] ⇌ Formaldehyde [periplasm] | several | - | phoE or ompF or ompN or ompC | -
iron II transport via diffusion extracellular to periplasm | Fe2 [extra_organism] ⇌ Fe2 [periplasm] | several | - | phoE or ompF or ompN or ompC | -
iron III transport via diffusion extracellular to periplasm | Fe3 [extra_organism] ⇌ Fe3 [periplasm] | several | - | phoE or ompF or ompN or ompC | -
formate transport via diffusion extracellular to periplasm | Formate [extra_organism] ⇌ Formate [periplasm] | several | - | phoE or ompF or ompN or ompC | -
fructoselysine transporter via diffusion extracellular | fructoselysine [extra_organism] ⇌ fructoselysine [periplasm] | several | - | phoE or ompF or ompN or ompC | -
D fructuronate transport via diffusion extracellular | D Fructuronate [extra_organism] ⇌ D Fructuronate [periplasm] | several | - | phoE or ompF or ompN or ompC | -
D fructose transport via diffusion extracellular to periplasm | D Fructose [extra_organism] ⇌ D Fructose [periplasm] | several | - | phoE or ompF or ompN or ompC | -
L fucose transport via diffusion extracellular to periplasm | L Fucose [extra_organism] ⇌ L Fucose [periplasm] | several | - | phoE or ompF or ompN or ompC | -
Fumarate transport via diffusion extracellular to periplasm | Fumarate [extra_organism] ⇌ Fumarate [periplasm] | several | - | phoE or ompF or ompN or ompC | -
D glucose 1 phosphate transport via diffusion | D Glucose 1 phosphate [extra_organism] ⇌ D Glucose 1 phosphate [periplasm] | several | - | phoE or ompF or ompN or ompC | -
glycero 3 phosphocholine transport via diffusion extracellular to periplasm | sn Glycero 3 phosphocholine [extra_organism] ⇌ sn Glycero 3 phosphocholine [periplasm] | several | - | phoE or ompF or ompN or ompC | -
glycero 3 phosphoethanolamine transport via diffusion extracellular to periplasm | sn Glycero 3 phosphoethanolamine [extra_organism] ⇌ sn Glycero 3 phosphoethanolamine [periplasm] | several | - | phoE or ompF or ompN or ompC | -
glycerophoglycerol transport via diffusion extracellular to periplasm | Glycerophosphoglycerol [extra_organism] ⇌ Glycerophosphoglycerol [periplasm] | several | - | phoE or ompF or ompN or ompC | -
glycero 3 phospho 1 inositol transport via diffusion extracellular to periplasm | sn Glycero 3 phospho 1 inositol [extra_organism] ⇌ sn Glycero 3 phospho 1 inositol [periplasm] | several | - | phoE or ompF or ompN or ompC | -
glycerophosphserine transport via diffusion extracellular to periplasm | Glycerophosphoserine [extra_organism] ⇌ Glycerophosphoserine [periplasm] | several | - | phoE or ompF or ompN or ompC | -
glucose 6 phosphate transport via diffusion extracellular to periplasm | D Glucose 6 phosphate [extra_organism] ⇌ D Glucose 6 phosphate [periplasm] | several | - | phoE or ompF or ompN or ompC | -
D galactose 1 phosphate transport via diffusion extracellular to periplasm | alpha D Galactose 1 phosphate [extra_organism] ⇌ alpha D Galactose 1 phosphate [periplasm] | several | - | phoE or ompF or ompN or ompC | -
beta D galactose transport via diffusion extracellular to periplasm | beta D Galactose [extra_organism] ⇌ beta D Galactose [periplasm] | several | - | phoE or ompF or ompN or ompC | -
L galactonate transport via diffusion extracellular to periplasm | L Galactonate [extra_organism] ⇌ L Galactonate [periplasm] | several | - | ompC or ompN or ompF or phoE | -
D galactonate transport via diffusion extracellular to periplasm | D Galactonate [extra_organism] ⇌ D Galactonate [periplasm] | several | - | phoE or ompF or ompN or ompC | -
D galactarte transport via diffusion extracellular to periplasm | D Galactarate [extra_organism] ⇌ D Galactarate [periplasm] | several | - | phoE or ompF or ompN or ompC | -
Galactitol transport via diffusion extracellular to periplasm | Galactitol [extra_organism] ⇌ Galactitol [periplasm] | several | - | phoE or ompF or ompN or ompC | -
D galacturonate transport via diffusion extracellular to periplasm | D Galacturonate [extra_organism] ⇌ D Galacturonate [periplasm] | several | - | phoE or ompF or ompN or ompC | -
D galactose transport via diffusion extracellular to periplasm | D Galactose [extra_organism] ⇌ D Galactose [periplasm] | several | - | phoE or ompF or ompN or ompC | -
D glucosamine 6 phosphate transport via diffusion extracellular to periplasm | D Glucosamine 6 phosphate [extra_organism] ⇌ D Glucosamine 6 phosphate [periplasm] | several | - | phoE or ompF or ompN or ompC | -
D glucosamine transport via diffusion extracellular to periplasm | D Glucosamine [extra_organism] ⇌ D Glucosamine [periplasm] | several | - | phoE or ompF or ompN or ompC | -
gamma butyrobetaine transport via diffusion extracellular to periplasm | gamma butyrobetaine [extra_organism] ⇌ gamma butyrobetaine [periplasm] | several | - | phoE or ompF or ompN or ompC | -
GDP transport via diffusion extracellular to periplasm | GDP [extra_organism] ⇌ GDP [periplasm] | several | - | phoE or ompN or ompC or ompF | -
D gluconate transport via diffusion extracellular to periplasm | D Gluconate [extra_organism] ⇌ D Gluconate [periplasm] | several | - | phoE or ompF or ompN or ompC | -
D glucarate transport via diffusion extracellular to periplasm | D Glucarate [extra_organism] ⇌ D Glucarate [periplasm] | several | - | phoE or ompF or ompN or ompC | -
D glucuronate 1 phosphate transport via diffusion extracellular to periplasm | D Glucuronate 1 phosphate [extra_organism] ⇌ D Glucuronate 1 phosphate [periplasm] | several | - | phoE or ompF or ompN or ompC | -
D glucuronat transport via diffusion extracellular to periplasm | D Glucuronate [extra_organism] ⇌ D Glucuronate [periplasm] | several | - | phoE or ompF or ompN or ompC | -
glucose transport via diffusion extracellular to periplasm | D Glucose [extra_organism] ⇌ D Glucose [periplasm] | several | - | phoE or ompF or ompN or ompC | -
L glutamine transport via diffusion extracellular to periplasm | L Glutamine [extra_organism] ⇌ L Glutamine [periplasm] | several | - | ompF or ompN or ompC or phoE | -
L glutamate transport via diffusion extracellular to periplasm | L Glutamate [extra_organism] ⇌ L Glutamate [periplasm] | several | - | phoE or ompF or ompN or ompC | -

Subsystem: Transport  Outer Membrane Porin